cleanWorkspace (franciscozorrilla/Chalmers-iGEM2018): Reactions with no subsystem (part 3 of 3)
Organism: an organism or community that the file does not name
315 reactions and 168 genes.

214. inositolphosphotransferase (PI (1-18:1, 2-18:1) MIPC-A (C24)) (r_3355), EC 2.-.-.-
   mannosylinositol phosphorylceramide A (C24) + 1-phosphatidyl-1D-myo-inositol (1-18:1, 2-18:1) -> inositol phosphomannosylinositol phosphoceramide A (C24) + diglyceride (1-18:1, 2-18:1)  (system)
   Genes: KQC44894.1
   Note: Included by getModelFromHomology

215. IPC synthase (PI (1-18:0, 2-16:1) ceramide-1 (C26)) (r_3438), EC 2.-.-.-
   ceramide-1 (C26) + 1-phosphatidyl-1D-myo-inositol (1-18:0, 2-16:1) -> inositol-P-ceramide A (C26) + diglyceride (1-18:0, 2-16:1)  (system)
   Genes: KQC44633.1 and KQC42633.1
   Note: Included by getModelFromHomology

216. MIPC synthase (r_0748), EC 2.-.-.-, 2.4.-.-
   GDP-alpha-D-mannose + inositol-P-ceramide A (C26) -> GDP + mannosylinositol phosphorylceramide A (C26)  (system)
   Genes: (KQC45452.1 and KQC40571.1) or KQC45567.1
   Note: Included by getModelFromHomology

217. inositolphosphotransferase (PI (1-16:0, 2-16:1) MIPC-A (C26)) (r_3356), EC 2.-.-.-
   mannosylinositol phosphorylceramide A (C26) + 1-phosphatidyl-1D-myo-inositol (1-16:0, 2-16:1) -> inositol phosphomannosylinositol phosphoceramide A (C26) + diglyceride (1-16:0, 2-16:1)  (system)
   Genes: KQC44894.1
   Note: Included by getModelFromHomology

218. inositolphosphotransferase (PI (1-16:1, 2-16:1) MIPC-A (C26)) (r_3357), EC 2.-.-.-
   mannosylinositol phosphorylceramide A (C26) + 1-phosphatidyl-1D-myo-inositol (1-16:1, 2-16:1) -> inositol phosphomannosylinositol phosphoceramide A (C26) + diglyceride (1-16:1, 2-16:1)  (system)
   Genes: KQC44894.1
   Note: Included by getModelFromHomology

219. inositolphosphotransferase (PI (1-18:1, 2-16:1) MIPC-A (C26)) (r_3359), EC 2.-.-.-
   mannosylinositol phosphorylceramide A (C26) + 1-phosphatidyl-1D-myo-inositol (1-18:1, 2-16:1) -> inositol phosphomannosylinositol phosphoceramide A (C26) + diglyceride (1-18:1, 2-16:1)  (system)
   Genes: KQC44894.1
   Note: Included by getModelFromHomology

220. inositolphosphotransferase (PI (1-16:0, 2-18:1) MIPC-A (C26)) (r_3360), EC 2.-.-.-
   mannosylinositol phosphorylceramide A (C26) + 1-phosphatidyl-1D-myo-inositol (1-16:0, 2-18:1) -> inositol phosphomannosylinositol phosphoceramide A (C26) + diglyceride (1-16:0, 2-18:1)  (system)
   Genes: KQC44894.1
   Note: Included by getModelFromHomology

221. inositolphosphotransferase (PI (1-16:1, 2-18:1) MIPC-A (C26)) (r_3361), EC 2.-.-.-
   mannosylinositol phosphorylceramide A (C26) + 1-phosphatidyl-1D-myo-inositol (1-16:1, 2-18:1) -> inositol phosphomannosylinositol phosphoceramide A (C26) + diglyceride (1-16:1, 2-18:1)  (system)
   Genes: KQC44894.1
   Note: Included by getModelFromHomology

222. inositolphosphotransferase (PI (1-18:0, 2-18:1) MIPC-A (C26)) (r_3362), EC 2.-.-.-
   mannosylinositol phosphorylceramide A (C26) + 1-phosphatidyl-1D-myo-inositol (1-18:0, 2-18:1) -> inositol phosphomannosylinositol phosphoceramide A (C26) + diglyceride (1-18:0, 2-18:1)  (system)
   Genes: KQC44894.1
   Note: Included by getModelFromHomology

223. inositolphosphotransferase (PI (1-18:1, 2-18:1) MIPC-A (C26)) (r_3363), EC 2.-.-.-
   mannosylinositol phosphorylceramide A (C26) + 1-phosphatidyl-1D-myo-inositol (1-18:1, 2-18:1) -> inositol phosphomannosylinositol phosphoceramide A (C26) + diglyceride (1-18:1, 2-18:1)  (system)
   Genes: KQC44894.1
   Note: Included by getModelFromHomology

224. IPC synthase (PI (1-18:0, 2-16:1) ceramide-2 (C24)) (r_3462), EC 2.-.-.-
   ceramide-2 (C24) + 1-phosphatidyl-1D-myo-inositol (1-18:0, 2-16:1) -> inositol-P-ceramide B (C24) + diglyceride (1-18:0, 2-16:1)  (system)
   Genes: KQC44633.1 and KQC42633.1
   Note: Included by getModelFromHomology

225. MIPC synthase (r_0751), EC 2.-.-.-, 2.4.-.-
   GDP-alpha-D-mannose + inositol-P-ceramide B (C24) -> GDP + mannosylinositol phosphorylceramide B (C24)  (system)
   Genes: (KQC45452.1 and KQC40571.1) or KQC45567.1
   Note: Included by getModelFromHomology

226. inositolphosphotransferase (PI (1-16:0, 2-16:1) MIPC-B (C24)) (r_3380), EC 2.-.-.-
   mannosylinositol phosphorylceramide B (C24) + 1-phosphatidyl-1D-myo-inositol (1-16:0, 2-16:1) -> inositol phosphomannosylinositol phosphoceramide B (C24) + diglyceride (1-16:0, 2-16:1)  (system)
   Genes: KQC44894.1
   Note: Included by getModelFromHomology

227. inositolphosphotransferase (PI (1-16:1, 2-16:1) MIPC-B (C24)) (r_3381), EC 2.-.-.-
   mannosylinositol phosphorylceramide B (C24) + 1-phosphatidyl-1D-myo-inositol (1-16:1, 2-16:1) -> inositol phosphomannosylinositol phosphoceramide B (C24) + diglyceride (1-16:1, 2-16:1)  (system)
   Genes: KQC44894.1
   Note: Included by getModelFromHomology

228. inositolphosphotransferase (PI (1-18:1, 2-16:1) MIPC-B (C24)) (r_3383), EC 2.-.-.-
   mannosylinositol phosphorylceramide B (C24) + 1-phosphatidyl-1D-myo-inositol (1-18:1, 2-16:1) -> inositol phosphomannosylinositol phosphoceramide B (C24) + diglyceride (1-18:1, 2-16:1)  (system)
   Genes: KQC44894.1
   Note: Included by getModelFromHomology

229. inositolphosphotransferase (PI (1-16:0, 2-18:1) MIPC-B (C24)) (r_3384), EC 2.-.-.-
   mannosylinositol phosphorylceramide B (C24) + 1-phosphatidyl-1D-myo-inositol (1-16:0, 2-18:1) -> inositol phosphomannosylinositol phosphoceramide B (C24) + diglyceride (1-16:0, 2-18:1)  (system)
   Genes: KQC44894.1
   Note: Included by getModelFromHomology

230. inositolphosphotransferase (PI (1-16:1, 2-18:1) MIPC-B (C24)) (r_3385), EC 2.-.-.-
   mannosylinositol phosphorylceramide B (C24) + 1-phosphatidyl-1D-myo-inositol (1-16:1, 2-18:1) -> inositol phosphomannosylinositol phosphoceramide B (C24) + diglyceride (1-16:1, 2-18:1)  (system)
   Genes: KQC44894.1
   Note: Included by getModelFromHomology

231. inositolphosphotransferase (PI (1-18:0, 2-18:1) MIPC-B (C24)) (r_3386), EC 2.-.-.-
   mannosylinositol phosphorylceramide B (C24) + 1-phosphatidyl-1D-myo-inositol (1-18:0, 2-18:1) -> inositol phosphomannosylinositol phosphoceramide B (C24) + diglyceride (1-18:0, 2-18:1)  (system)
   Genes: KQC44894.1
   Note: Included by getModelFromHomology

232. inositolphosphotransferase (PI (1-18:1, 2-18:1) MIPC-B (C24)) (r_3387), EC 2.-.-.-
   mannosylinositol phosphorylceramide B (C24) + 1-phosphatidyl-1D-myo-inositol (1-18:1, 2-18:1) -> inositol phosphomannosylinositol phosphoceramide B (C24) + diglyceride (1-18:1, 2-18:1)  (system)
   Genes: KQC44894.1
   Note: Included by getModelFromHomology

233. IPC synthase (PI (1-18:0, 2-16:1) ceramide-2 (C26)) (r_3470), EC 2.-.-.-
   ceramide-2 (C26) + 1-phosphatidyl-1D-myo-inositol (1-18:0, 2-16:1) -> inositol-P-ceramide B (C26) + diglyceride (1-18:0, 2-16:1)  (system)
   Genes: KQC44633.1 and KQC42633.1
   Note: Included by getModelFromHomology

234. MIPC synthase (r_0752), EC 2.-.-.-, 2.4.-.-
   GDP-alpha-D-mannose + inositol-P-ceramide B (C26) -> GDP + mannosylinositol phosphorylceramide B (C26)  (system)
   Genes: (KQC45452.1 and KQC40571.1) or KQC45567.1
   Note: Included by getModelFromHomology

235. inositolphosphotransferase (PI (1-16:0, 2-16:1) MIPC-B (C26)) (r_3388), EC 2.-.-.-
   mannosylinositol phosphorylceramide B (C26) + 1-phosphatidyl-1D-myo-inositol (1-16:0, 2-16:1) -> inositol phosphomannosylinositol phosphoceramide B (C26) + diglyceride (1-16:0, 2-16:1)  (system)
   Genes: KQC44894.1
   Note: Included by getModelFromHomology

236. inositolphosphotransferase (PI (1-16:1, 2-16:1) MIPC-B (C26)) (r_3389), EC 2.-.-.-
   mannosylinositol phosphorylceramide B (C26) + 1-phosphatidyl-1D-myo-inositol (1-16:1, 2-16:1) -> inositol phosphomannosylinositol phosphoceramide B (C26) + diglyceride (1-16:1, 2-16:1)  (system)
   Genes: KQC44894.1
   Note: Included by getModelFromHomology

237. inositolphosphotransferase (PI (1-18:1, 2-16:1) MIPC-B (C26)) (r_3391), EC 2.-.-.-
   mannosylinositol phosphorylceramide B (C26) + 1-phosphatidyl-1D-myo-inositol (1-18:1, 2-16:1) -> inositol phosphomannosylinositol phosphoceramide B (C26) + diglyceride (1-18:1, 2-16:1)  (system)
   Genes: KQC44894.1
   Note: Included by getModelFromHomology

238. inositolphosphotransferase (PI (1-16:0, 2-18:1) MIPC-B (C26)) (r_3392), EC 2.-.-.-
   mannosylinositol phosphorylceramide B (C26) + 1-phosphatidyl-1D-myo-inositol (1-16:0, 2-18:1) -> inositol phosphomannosylinositol phosphoceramide B (C26) + diglyceride (1-16:0, 2-18:1)  (system)
   Genes: KQC44894.1
   Note: Included by getModelFromHomology

239. inositolphosphotransferase (PI (1-16:1, 2-18:1) MIPC-B (C26)) (r_3393), EC 2.-.-.-
   mannosylinositol phosphorylceramide B (C26) + 1-phosphatidyl-1D-myo-inositol (1-16:1, 2-18:1) -> inositol phosphomannosylinositol phosphoceramide B (C26) + diglyceride (1-16:1, 2-18:1)  (system)
   Genes: KQC44894.1
   Note: Included by getModelFromHomology

240. inositolphosphotransferase (PI (1-18:0, 2-18:1) MIPC-B (C26)) (r_3394), EC 2.-.-.-
   mannosylinositol phosphorylceramide B (C26) + 1-phosphatidyl-1D-myo-inositol (1-18:0, 2-18:1) -> inositol phosphomannosylinositol phosphoceramide B (C26) + diglyceride (1-18:0, 2-18:1)  (system)
   Genes: KQC44894.1
   Note: Included by getModelFromHomology

241. inositolphosphotransferase (PI (1-18:1, 2-18:1) MIPC-B (C26)) (r_3395), EC 2.-.-.-
   mannosylinositol phosphorylceramide B (C26) + 1-phosphatidyl-1D-myo-inositol (1-18:1, 2-18:1) -> inositol phosphomannosylinositol phosphoceramide B (C26) + diglyceride (1-18:1, 2-18:1)  (system)
   Genes: KQC44894.1
   Note: Included by getModelFromHomology

242. lysoPI acyltransferase (1-18:0, 2-18:1), ER membrane (r_2463), EC 2.3.-.-
   stearoyl-CoA + sn-2-acyl-1-lysophosphatidylinositol (18:1) <-> CoA + 1-phosphatidyl-1D-myo-inositol (1-18:0, 2-18:1)  (system)
   Genes: KQC44950.1 or KQC45458.1
   Note: Included by getModelFromHomology

243. IPC synthase (PI (1-18:0, 2-18:1) ceramide-1 (C24)) (r_3434), EC 2.-.-.-
   ceramide-1 (C24) + 1-phosphatidyl-1D-myo-inositol (1-18:0, 2-18:1) -> inositol-P-ceramide A (C24) + diglyceride (1-18:0, 2-18:1)  (system)
   Genes: KQC44633.1 and KQC42633.1
   Note: Included by getModelFromHomology

244. IPC synthase (PI (1-18:0, 2-18:1) ceramide-1 (C26)) (r_3442), EC 2.-.-.-
   ceramide-1 (C26) + 1-phosphatidyl-1D-myo-inositol (1-18:0, 2-18:1) -> inositol-P-ceramide A (C26) + diglyceride (1-18:0, 2-18:1)  (system)
   Genes: KQC44633.1 and KQC42633.1
   Note: Included by getModelFromHomology

245. IPC synthase (PI (1-18:0, 2-18:1) ceramide-2 (C24)) (r_3466), EC 2.-.-.-
   ceramide-2 (C24) + 1-phosphatidyl-1D-myo-inositol (1-18:0, 2-18:1) -> inositol-P-ceramide B (C24) + diglyceride (1-18:0, 2-18:1)  (system)
   Genes: KQC44633.1 and KQC42633.1
   Note: Included by getModelFromHomology

246. IPC synthase (PI (1-18:0, 2-18:1) ceramide-2 (C26)) (r_3474), EC 2.-.-.-
   ceramide-2 (C26) + 1-phosphatidyl-1D-myo-inositol (1-18:0, 2-18:1) -> inositol-P-ceramide B (C26) + diglyceride (1-18:0, 2-18:1)  (system)
   Genes: KQC44633.1 and KQC42633.1
   Note: Included by getModelFromHomology

247. lysoPA phosphatase (16:0), cytoplasm (r_3240), EC 3.1.3.-, 3.1.3.4, 3.1.3.81
   H2O + 1-acyl-sn-glycerol 3-phosphate (16:0) -> phosphate + 1-monoglyceride (16:0)  (system)
   Genes: KQC44070.1 or KQC44348.1 or KQC44507.1 or KQC44708.1
   Note: Included by getModelFromHomology

248. lysoPA phosphatase (16:1), cytoplasm (r_3241), EC 3.1.3.-, 3.1.3.4, 3.1.3.81
   H2O + 1-acyl-sn-glycerol 3-phosphate (16:1) -> phosphate + 1-monoglyceride (16:1)  (system)
   Genes: KQC44070.1 or KQC44348.1 or KQC44507.1 or KQC44708.1
   Note: Included by getModelFromHomology

249. lysoPA phosphatase (18:0), cytoplasm (r_3242), EC 3.1.3.-, 3.1.3.4, 3.1.3.81
   H2O + 1-acyl-sn-glycerol 3-phosphate (18:0) -> phosphate + 1-monoglyceride (18:0)  (system)
   Genes: KQC44070.1 or KQC44348.1 or KQC44507.1 or KQC44708.1
   Note: Included by getModelFromHomology

250. lysoPA phosphatase (18:1), cytoplasm (r_3243), EC 3.1.3.-, 3.1.3.4, 3.1.3.81
   H2O + 1-acyl-sn-glycerol 3-phosphate (18:1) -> phosphate + 1-monoglyceride (18:1)  (system)
   Genes: KQC44070.1 or KQC44348.1 or KQC44507.1 or KQC44708.1
   Note: Included by getModelFromHomology

251. episteryl ester hydrolase (16:1), lipid particle (r_3254), EC 3.1.1.13
   H2O + episteryl palmitoleate -> episterol + H+ + palmitoleate  (system)
   Genes: KQC42118.1 or KQC42147.1
   Note: Included by getModelFromHomology

252. palmitoleate [cytoplasm] SLIME rxn (r_3976)
   palmitoleate -> 0.253405 fatty acid backbone + 0.254413 C16:1 chain  (system)

253. lipid pseudoreaction - backbone (r_4063)
   0.026583 ergosterol + 0.0069293 phosphatidylethanolamine backbone + 0.0069103 1-phosphatidyl-1D-myo-inositol backbone + 0.0068058 ergosterol ester backbone + 0.0014801 fatty acid backbone + 0.0059508 phosphatidyl-L-serine backbone + 0.025783 phosphatidylcholine backbone + 0.0068571 triglyceride backbone -> lipid - backbones  (system)
   Note: Modeling reaction required for growth, gene unknown

254. lipid pseudoreaction - merge (r_2108)
   lipid - backbones + lipid - tails -> lipid  (system)
   Note: Modeling reaction required for growth, gene unknown

255. lipid pseudoreaction - tail (r_4065)
   0.0080858 C16:0 chain + 0.02373 C16:1 chain + 0.0022663 C18:0 chain + 0.0087066 C18:1 chain -> lipid - tails  (system)
   Note: Modeling reaction required for growth, gene unknown

256. episteryl ester hydrolase (18:1), lipid particle (r_3255), EC 3.1.1.13
   H2O + episteryl oleate -> episterol + H+ + oleate  (system)
   Genes: KQC42118.1 or KQC42147.1
   Note: Included by getModelFromHomology

257. fecosteryl ester hydrolase (16:1), lipid particle (r_3256), EC 3.1.1.13
   H2O + fecosteryl palmitoleate -> fecosterol + H+ + palmitoleate  (system)
   Genes: KQC42118.1 or KQC42147.1
   Note: Included by getModelFromHomology

258. fecosteryl ester hydrolase (18:1), lipid particle (r_3257), EC 3.1.1.13
   H2O + fecosteryl oleate -> fecosterol + H+ + oleate  (system)
   Genes: KQC42118.1 or KQC42147.1
   Note: Included by getModelFromHomology

259. lanosteryl ester hydrolase (16:1), lipid particle (r_3258), EC 3.1.1.13
   H2O + lanosteryl palmitoleate -> H+ + lanosterol + palmitoleate  (system)
   Genes: KQC42118.1 or KQC42147.1
   Note: Included by getModelFromHomology

260. lanosteryl ester hydrolase (18:1), lipid particle (r_3259), EC 3.1.1.13
   H2O + lanosteryl oleate -> H+ + lanosterol + oleate  (system)
   Genes: KQC42118.1 or KQC42147.1
   Note: Included by getModelFromHomology

261. zymosteryl ester hydrolase (16:1), lipid particle (r_3260), EC 3.1.1.13
   H2O + zymosteryl palmitoleate -> H+ + palmitoleate + zymosterol  (system)
   Genes: KQC42118.1 or KQC42147.1
   Note: Included by getModelFromHomology

262. zymosteryl ester hydrolase (18:1), lipid particle (r_3261), EC 3.1.1.13
   H2O + zymosteryl oleate -> H+ + zymosterol + oleate  (system)
   Genes: KQC42118.1 or KQC42147.1
   Note: Included by getModelFromHomology

263. reduced glutathione via ABC system (r_0964), EC 3.1.-.-, 3.6.1.5, 3.6.3.14, 3.6.3.6
   ATP + H2O -> ADP + H+ + phosphate  (system)
   Genes: (KQC41814.1 and KQC40847.1 and KQC40407.1) or (KQC44287.1 and KQC40653.1) or (KQC44287.1 and KQC44268.1 and KQC43861.1 and KQC43547.1 and KQC43533.1 and KQC42704.1 and KQC42514.1 and KQC40902.1) or (KQC45535.1 and KQC45130.1 and KQC40407.1) or KQC42088.1 or KQC42116.1 or KQC42531.1 or (KQC42796.1 and KQC40487.1) or KQC43608.1 or KQC43609.1 or KQC43628.1 or KQC44315.1 or KQC44838.1
   Note: Included by getModelFromHomology

264. IPC synthase (PI (1-16:0, 2-16:1) ceramide-1 (C24)) (r_3428), EC 2.-.-.-
   ceramide-1 (C24) + 1-phosphatidyl-1D-myo-inositol (1-16:0, 2-16:1) -> inositol-P-ceramide A (C24) + diglyceride (1-16:0, 2-16:1)  (system)
   Genes: KQC44633.1 and KQC42633.1
   Note: Included by getModelFromHomology

265. IPC synthase (PI (1-16:1, 2-16:1) ceramide-1 (C24)) (r_3429), EC 2.-.-.-
   ceramide-1 (C24) + 1-phosphatidyl-1D-myo-inositol (1-16:1, 2-16:1) -> inositol-P-ceramide A (C24) + diglyceride (1-16:1, 2-16:1)  (system)
   Genes: KQC44633.1 and KQC42633.1
   Note: Included by getModelFromHomology

266. IPC synthase (PI (1-18:1, 2-16:1) ceramide-1 (C24)) (r_3431), EC 2.-.-.-
   ceramide-1 (C24) + 1-phosphatidyl-1D-myo-inositol (1-18:1, 2-16:1) -> inositol-P-ceramide A (C24) + diglyceride (1-18:1, 2-16:1)  (system)
   Genes: KQC44633.1 and KQC42633.1
   Note: Included by getModelFromHomology

267. IPC synthase (PI (1-16:0, 2-18:1) ceramide-1 (C24)) (r_3432), EC 2.-.-.-
   ceramide-1 (C24) + 1-phosphatidyl-1D-myo-inositol (1-16:0, 2-18:1) -> inositol-P-ceramide A (C24) + diglyceride (1-16:0, 2-18:1)  (system)
   Genes: KQC44633.1 and KQC42633.1
   Note: Included by getModelFromHomology

268. IPC synthase (PI (1-16:1, 2-18:1) ceramide-1 (C24)) (r_3433), EC 2.-.-.-
   ceramide-1 (C24) + 1-phosphatidyl-1D-myo-inositol (1-16:1, 2-18:1) -> inositol-P-ceramide A (C24) + diglyceride (1-16:1, 2-18:1)  (system)
   Genes: KQC44633.1 and KQC42633.1
   Note: Included by getModelFromHomology

269. IPC synthase (PI (1-18:1, 2-18:1) ceramide-1 (C24)) (r_3435), EC 2.-.-.-
   ceramide-1 (C24) + 1-phosphatidyl-1D-myo-inositol (1-18:1, 2-18:1) -> inositol-P-ceramide A (C24) + diglyceride (1-18:1, 2-18:1)  (system)
   Genes: KQC44633.1 and KQC42633.1
   Note: Included by getModelFromHomology

270. IPC synthase (PI (1-16:0, 2-16:1) ceramide-1 (C26)) (r_3436), EC 2.-.-.-
   ceramide-1 (C26) + 1-phosphatidyl-1D-myo-inositol (1-16:0, 2-16:1) -> inositol-P-ceramide A (C26) + diglyceride (1-16:0, 2-16:1)  (system)
   Genes: KQC44633.1 and KQC42633.1
   Note: Included by getModelFromHomology

271. IPC synthase (PI (1-16:1, 2-16:1) ceramide-1 (C26)) (r_3437), EC 2.-.-.-
   ceramide-1 (C26) + 1-phosphatidyl-1D-myo-inositol (1-16:1, 2-16:1) -> inositol-P-ceramide A (C26) + diglyceride (1-16:1, 2-16:1)  (system)
   Genes: KQC44633.1 and KQC42633.1
   Note: Included by getModelFromHomology

272. IPC synthase (PI (1-18:1, 2-16:1) ceramide-1 (C26)) (r_3439), EC 2.-.-.-
   ceramide-1 (C26) + 1-phosphatidyl-1D-myo-inositol (1-18:1, 2-16:1) -> inositol-P-ceramide A (C26) + diglyceride (1-18:1, 2-16:1)  (system)
   Genes: KQC44633.1 and KQC42633.1
   Note: Included by getModelFromHomology

273. IPC synthase (PI (1-16:0, 2-18:1) ceramide-1 (C26)) (r_3440), EC 2.-.-.-
   ceramide-1 (C26) + 1-phosphatidyl-1D-myo-inositol (1-16:0, 2-18:1) -> inositol-P-ceramide A (C26) + diglyceride (1-16:0, 2-18:1)  (system)
   Genes: KQC44633.1 and KQC42633.1
   Note: Included by getModelFromHomology

274. IPC synthase (PI (1-16:1, 2-18:1) ceramide-1 (C26)) (r_3441), EC 2.-.-.-
   ceramide-1 (C26) + 1-phosphatidyl-1D-myo-inositol (1-16:1, 2-18:1) -> inositol-P-ceramide A (C26) + diglyceride (1-16:1, 2-18:1)  (system)
   Genes: KQC44633.1 and KQC42633.1
   Note: Included by getModelFromHomology

275. IPC synthase (PI (1-18:1, 2-18:1) ceramide-1 (C26)) (r_3443), EC 2.-.-.-
   ceramide-1 (C26) + 1-phosphatidyl-1D-myo-inositol (1-18:1, 2-18:1) -> inositol-P-ceramide A (C26) + diglyceride (1-18:1, 2-18:1)  (system)
   Genes: KQC44633.1 and KQC42633.1
   Note: Included by getModelFromHomology

276. IPC synthase (PI (1-16:0, 2-16:1) ceramide-2 (C24)) (r_3460), EC 2.-.-.-
   ceramide-2 (C24) + 1-phosphatidyl-1D-myo-inositol (1-16:0, 2-16:1) -> inositol-P-ceramide B (C24) + diglyceride (1-16:0, 2-16:1)  (system)
   Genes: KQC44633.1 and KQC42633.1
   Note: Included by getModelFromHomology

277. IPC synthase (PI (1-16:1, 2-16:1) ceramide-2 (C24)) (r_3461), EC 2.-.-.-
   ceramide-2 (C24) + 1-phosphatidyl-1D-myo-inositol (1-16:1, 2-16:1) -> inositol-P-ceramide B (C24) + diglyceride (1-16:1, 2-16:1)  (system)
   Genes: KQC44633.1 and KQC42633.1
   Note: Included by getModelFromHomology

278. IPC synthase (PI (1-18:1, 2-16:1) ceramide-2 (C24)) (r_3463), EC 2.-.-.-
   ceramide-2 (C24) + 1-phosphatidyl-1D-myo-inositol (1-18:1, 2-16:1) -> inositol-P-ceramide B (C24) + diglyceride (1-18:1, 2-16:1)  (system)
   Genes: KQC44633.1 and KQC42633.1
   Note: Included by getModelFromHomology

279. IPC synthase (PI (1-16:0, 2-18:1) ceramide-2 (C24)) (r_3464), EC 2.-.-.-
   ceramide-2 (C24) + 1-phosphatidyl-1D-myo-inositol (1-16:0, 2-18:1) -> inositol-P-ceramide B (C24) + diglyceride (1-16:0, 2-18:1)  (system)
   Genes: KQC44633.1 and KQC42633.1
   Note: Included by getModelFromHomology

280. IPC synthase (PI (1-16:1, 2-18:1) ceramide-2 (C24)) (r_3465), EC 2.-.-.-
   ceramide-2 (C24) + 1-phosphatidyl-1D-myo-inositol (1-16:1, 2-18:1) -> inositol-P-ceramide B (C24) + diglyceride (1-16:1, 2-18:1)  (system)
   Genes: KQC44633.1 and KQC42633.1
   Note: Included by getModelFromHomology

281. IPC synthase (PI (1-18:1, 2-18:1) ceramide-2 (C24)) (r_3467), EC 2.-.-.-
   ceramide-2 (C24) + 1-phosphatidyl-1D-myo-inositol (1-18:1, 2-18:1) -> inositol-P-ceramide B (C24) + diglyceride (1-18:1, 2-18:1)  (system)
   Genes: KQC44633.1 and KQC42633.1
   Note: Included by getModelFromHomology

282. IPC synthase (PI (1-16:0, 2-16:1) ceramide-2 (C26)) (r_3468), EC 2.-.-.-
   ceramide-2 (C26) + 1-phosphatidyl-1D-myo-inositol (1-16:0, 2-16:1) -> inositol-P-ceramide B (C26) + diglyceride (1-16:0, 2-16:1)  (system)
   Genes: KQC44633.1 and KQC42633.1
   Note: Included by getModelFromHomology

283. IPC synthase (PI (1-16:1, 2-16:1) ceramide-2 (C26)) (r_3469), EC 2.-.-.-
   ceramide-2 (C26) + 1-phosphatidyl-1D-myo-inositol (1-16:1, 2-16:1) -> inositol-P-ceramide B (C26) + diglyceride (1-16:1, 2-16:1)  (system)
   Genes: KQC44633.1 and KQC42633.1
   Note: Included by getModelFromHomology

284. IPC synthase (PI (1-18:1, 2-16:1) ceramide-2 (C26)) (r_3471), EC 2.-.-.-
   ceramide-2 (C26) + 1-phosphatidyl-1D-myo-inositol (1-18:1, 2-16:1) -> inositol-P-ceramide B (C26) + diglyceride (1-18:1, 2-16:1)  (system)
   Genes: KQC44633.1 and KQC42633.1
   Note: Included by getModelFromHomology

285. IPC synthase (PI (1-16:0, 2-18:1) ceramide-2 (C26)) (r_3472), EC 2.-.-.-
   ceramide-2 (C26) + 1-phosphatidyl-1D-myo-inositol (1-16:0, 2-18:1) -> inositol-P-ceramide B (C26) + diglyceride (1-16:0, 2-18:1)  (system)
   Genes: KQC44633.1 and KQC42633.1
   Note: Included by getModelFromHomology

286. IPC synthase (PI (1-16:1, 2-18:1) ceramide-2 (C26)) (r_3473), EC 2.-.-.-
   ceramide-2 (C26) + 1-phosphatidyl-1D-myo-inositol (1-16:1, 2-18:1) -> inositol-P-ceramide B (C26) + diglyceride (1-16:1, 2-18:1)  (system)
   Genes: KQC44633.1 and KQC42633.1
   Note: Included by getModelFromHomology

287. IPC synthase (PI (1-18:1, 2-18:1) ceramide-2 (C26)) (r_3475), EC 2.-.-.-
   ceramide-2 (C26) + 1-phosphatidyl-1D-myo-inositol (1-18:1, 2-18:1) -> inositol-P-ceramide B (C26) + diglyceride (1-18:1, 2-18:1)  (system)
   Genes: KQC44633.1 and KQC42633.1
   Note: Included by getModelFromHomology

288. 4-amino-5-hydroxymethyl-2-methylpyrimidine synthetase (r_1603)
   5'-phosphoribosyl-5-aminoimidazole + 2 H+ -> 4-amino-5-hydroxymethyl-2-methylpyrimidine + glycolaldehyde + phosphate  (system)
   Genes: KQC41642.1 or KQC42832.1 or KQC43167.1 or KQC45181.1
   Note: Included by getModelFromHomology

289. 5-formyltetrahydrofolate:10-formyltetrahydrofolate isomerase (r_1624)
   5-formyltetrahydrofolic acid + ATP + H2O -> 10-formyl-THF + ADP + H+ + phosphate  (system)
   Genes: KQC44215.1
   Note: Included by getModelFromHomology

290. L-tyrosine N-formyltransferase (r_0695)
   10-formyl-THF + L-tyrosine -> H+ + N-formyl-L-tyrosine + THF  (system)
   Genes: KQC44598.1
   Note: Included by getModelFromHomology

291. bicarbonate formation (r_1667)
   CO2 + H2O <-> bicarbonate + H+  (system)
   Genes: KQC41386.1
   Note: Included by getModelFromHomology

292. deoxyadenylate kinase (r_1729)
   ATP + dAMP <-> ADP + dADP  (system)
   Genes: KQC45113.1
   Note: Included by getModelFromHomology

293. diamine transaminase (r_1739)
   acetyl-CoA + spermine -> CoA + H+ + N(1)-acetylspermine  (system)
   Genes: KQC44895.1
   Note: Included by getModelFromHomology

294. pyridoxal kinase (r_2025)
   ATP + pyridoxal -> ADP + H+ + pyridoxal 5'-phosphate  (system)
   Genes: KQC41328.1 or KQC44286.1
   Note: Included by getModelFromHomology

295. RNA pseudoreaction (r_4049)
   0.0421665 AMP + 0.0409749 CMP + 0.0421665 GMP + 0.0549082 UMP -> RNA  (system)
   Genes: KQC40468.1 or KQC40767.1 or KQC40848.1 or KQC41445.1 or KQC41579.1 or KQC42628.1 or KQC42670.1 or KQC42939.1 or KQC42940.1 or KQC42968.1 or KQC43201.1 or KQC44584.1 or KQC44851.1 or KQC45053.1 or KQC45111.1 or KQC45260.1 or KQC45385.1 or KQC45673.1
   Note: Included by getModelFromHomology

296. DNA pseudoreaction (r_4050)
   0.0036 dAMP + 0.0024 dCMP + 0.0024 dGMP + 0.0036 dTMP -> DNA  (system)
   Genes: KQC40630.1 or KQC40709.1 or KQC40778.1 or KQC40781.1 or KQC40839.1 or KQC40840.1 or KQC40942.1 or KQC40957.1 or KQC41007.1 or KQC41039.1 or KQC41141.1 or KQC41350.1 or KQC41454.1 or KQC41484.1 or KQC41566.1 or KQC42606.1 or KQC42758.1 or KQC42919.1 or KQC42982.1 or KQC43098.1 or KQC43105.1 or KQC43229.1 or KQC43235.1 or KQC44191.1 or KQC44597.1 or KQC44821.1 or KQC44929.1 or KQC45091.1 or KQC45101.1 or KQC45560.1
   Note: Included by getModelFromHomology

297. protein pseudoreaction (r_4047)
   0.45212 Ala-tRNA(Ala) + 0.1584 Arg-tRNA(Arg) + 0.10017 Asn-tRNA(Asn) + 0.29318 Asp-tRNA(Asp) + 0.0064696 Cys-tRNA(Cys) + 0.10384 Gln-tRNA(Gln) + 0.29739 Glu-tRNA(Glu) + 0.28617 Gly-tRNA(Gly) + 0.065343 His-tRNA(His) + 0.18988 Ile-tRNA(Ile) + 0.2921 Leu-tRNA(Leu) + 0.28208 Lys-tRNA(Lys) + 0.049924 Met-tRNA(Met) + 0.13198 Phe-tRNA(Phe) + 0.16228 Pro-tRNA(Pro) + 0.18266 Ser-tRNA(Ser) + 0.18859 Thr-tRNA(Thr) + 0.028035 Trp-tRNA(Trp) + 0.1005 Tyr-tRNA(Tyr) + 0.26073 Val-tRNA(Val) -> 0.45212 tRNA(Ala) + 0.1584 tRNA(Arg) + 0.10017 tRNA(Asn) + 0.29318 tRNA(Asp) + 0.0064696 tRNA(Cys) + 0.10384 tRNA(Gln) + 0.29739 tRNA(Glu) + 0.28617 tRNA(Gly) + 0.065343 tRNA(His) + 0.18988 tRNA(Ile) + 0.2921 tRNA(Leu) + 0.28208 tRNA(Lys) + 0.049924 tRNA(Met) + 0.13198 tRNA(Phe) + 0.16228 tRNA(Pro) + 0.18266 tRNA(Ser) + 0.18859 tRNA(Thr) + 0.028035 tRNA(Trp) + 0.1005 tRNA(Tyr) + 0.26073 tRNA(Val) + protein  (system)
   Note: Modeling reaction required for growth, gene unknown

298. 1-phosphatidyl-1D-myo-inositol (1-16:1, 2-16:1) [cytoplasm] SLIME rxn (r_3964)
   1-phosphatidyl-1D-myo-inositol (1-16:1, 2-16:1) -> 0.807012 1-phosphatidyl-1D-myo-inositol backbone + 0.508826 C16:1 chain  (system)

299. ergosteryl oleate [endoplasmic reticulum membrane] SLIME rxn (r_3972)
   ergosteryl oleate -> 0.661108 ergosterol ester backbone + 0.282467 C18:1 chain  (system)

300. phosphatidyl-L-serine (1-18:0, 2-16:1) [endoplasmic reticulum membrane] SLIME rxn (r_3981)
   phosphatidyl-L-serine (1-18:0, 2-16:1) -> 0.762018 phosphatidyl-L-serine backbone + 0.254413 C16:1 chain + 0.284483 C18:0 chain  (system)

301. phosphatidylcholine (1-16:0, 2-16:1) [endoplasmic reticulum membrane] SLIME rxn (r_3988)
   phosphatidylcholine (1-16:0, 2-16:1) -> 0.732035 phosphatidylcholine backbone + 0.256429 C16:0 chain + 0.254413 C16:1 chain  (system)

302. phosphatidylcholine (1-16:1, 2-16:1) [endoplasmic reticulum membrane] SLIME rxn (r_3989)
   phosphatidylcholine (1-16:1, 2-16:1) -> 0.730019 phosphatidylcholine backbone + 0.508826 C16:1 chain  (system)

303. phosphatidylcholine (1-18:0, 2-16:1) [endoplasmic reticulum membrane] SLIME rxn (r_3990)
   phosphatidylcholine (1-18:0, 2-16:1) -> 0.744089 phosphatidylcholine backbone + 0.254413 C16:1 chain + 0.284483 C18:0 chain  (system)

304. phosphatidylcholine (1-18:1, 2-18:1) [endoplasmic reticulum membrane] SLIME rxn (r_3995)
   phosphatidylcholine (1-18:1, 2-18:1) -> 0.770127 phosphatidylcholine backbone + 0.564934 C18:1 chain  (system)

305. phosphatidylethanolamine (1-16:1, 2-16:1) [endoplasmic reticulum membrane] SLIME rxn (r_3998)
   phosphatidylethanolamine (1-16:1, 2-16:1) -> 0.687939 phosphatidylethanolamine backbone + 0.508826 C16:1 chain  (system)

306. phosphatidylethanolamine (1-18:1, 2-18:1) [endoplasmic reticulum membrane] SLIME rxn (r_4004)
   phosphatidylethanolamine (1-18:1, 2-18:1) -> 0.744046 phosphatidylethanolamine backbone + 0.564934 C18:1 chain  (system)

307. triglyceride (1-16:1, 2-16:1, 3-16:1) [endoplasmic reticulum membrane] SLIME rxn (r_4016)
   triglyceride (1-16:1, 2-16:1, 3-16:1) -> 0.801288 triglyceride backbone + 0.763239 C16:1 chain  (system)

308. L-glutamate 5-semialdehyde dehydratase (r_1887)
   L-glutamic 5-semialdehyde <-> 1-pyrroline-5-carboxylate + H+ + H2O  (system)

309. pyrimidine phosphatase (r_2030)
   5-amino-6-(5-phosphoribitylamino)uracil + H2O -> 5-amino-6-(D-ribitylamino)uracil + phosphate  (system)

310. alcohol acetyltransferase (ethanol) (r_0159), EC 2.3.1.84
   acetyl-CoA + ethanol -> CoA + ethyl acetate  (system)
   Genes: KQC40808.1 or KQC43720.1
   Note: Included by getModelFromHomology

311. ethyl acetate-hydrolyzing esterase (r_0369), EC 3.1.-.-
   ethyl acetate + H2O -> acetate + ethanol + H+  (system)
   Genes: KQC41030.1
   Note: Included by getModelFromHomology

312. alcohol acetyltransferase (isoamyl alcohol) (r_0160), EC 2.3.1.84
   acetyl-CoA + isoamylol -> CoA + isoamyl acetate  (system)
   Genes: KQC40808.1 or KQC43720.1
   Note: Included by getModelFromHomology

313. isoamyl acetate-hydrolyzing esterase (r_0656), EC 3.1.-.-
   H2O + isoamyl acetate -> acetate + H+ + isoamylol  (system)
   Genes: KQC41030.1
   Note: Included by getModelFromHomology

314. alcohol acetyltransferase (isobutyl alcohol) (r_0161), EC 2.3.1.84
   acetyl-CoA + isobutanol -> CoA + isobutyl acetate  (system)
   Genes: KQC40808.1 or KQC43720.1
   Note: Included by getModelFromHomology

315. isobutyl acetate-hydrolyzing esterase (r_0657), EC 3.1.-.-
   H2O + isobutyl acetate -> acetate + H+ + isobutanol  (system)
   Genes: KQC41030.1
   Note: Included by getModelFromHomology